729.347 (emmamglass/PATHGENN): Lipopolysaccharide biosynthesis
Organism: Parahaemophilus parainfluenzae
21 reactions and 24 genes.
The model file names no subsystems; reactions are grouped by the subsystem or pathway that their identifiers have in BiGG, VMH, KEGG or MetaCyc, so a group may be only a fragment of its pathway.
The model names genes by KEGG entries, such as hpr:PARA_12250. These are probably homologs, not this organism's own genes.

1. sedoheptulose 7-phosphate isomerase (rxn13947_c), EC 5.3.1.28
   Sedoheptulose7-phosphate <-> D-Glycero-D-manno-heptose7-phosphate  (cytosol)
   Genes: hpr:PARA_12250 or hit:NTHI1959

2. D-glycero-D-manno-heptose 7-phosphate kinase (rxn13941_c), EC 2.7.1.167
   ATP + D-Glycero-D-manno-heptose7-phosphate <-> ADP + H+ + D-Glycero-D-manno-heptose1-7-bisphosphate  (cytosol)
   Genes: hpr:PARA_18860

3. D-Glycero-Beta-D-Manno-Heptose 1,7-Bisphosphate 7-Phosphohydrolase (rxn03919_c), EC 3.1.3.82
   D-Glycero-D-manno-heptose1-7-bisphosphate + H2O <-> D-Glycero-D-manno-heptose1-phosphate + Phosphate  (cytosol)
   Genes: hpr:PARA_08320

4. D-glycero-D-manno-hepose 1-phosphate adenyltransferase (rxn13940_c), EC 2.7.7.70
   ATP + D-Glycero-D-manno-heptose1-phosphate -> ADP-D-glycero-D-manno-heptose + PPi  (cytosol)
   Genes: hpr:PARA_18860

5. ADP-D-glycero-D-manno-heptose 6-epimerase (rxn03511_c), EC 5.1.3.20
   ADP-D-glycero-D-manno-heptose <-> ADP-L-glycero-D-manno-heptose  (cytosol)
   Genes: hpr:PARA_03860

6. D-glycero-alpha-D-manno-heptose 7-phosphate aldose-ketose-isomerase (rxn16611_c), EC 5.3.1.28
   Sedoheptulose7-phosphate <-> (5R)-5-[(1R)-1-hydroxy-2-(phosphonatooxy)ethyl]-alpha-D-lyxopyranose  (cytosol)
   Genes: hpr:PARA_12250 or hit:NTHI1959

7. D-Glycero-Alpha-D-Manno-Heptose 1,7-Bisphosphate 7-Phosphohydrolase (rxn16613_c), EC 3.1.3.83
   (5R)-5-[(1R)-1-hydroxy-2-(phosphonatooxy)ethyl]-1-O-phosphonato-alpha-D-lyxopyranose + H2O <-> 1-O-phosphonato-D-glycero-alpha-D-manno-heptopyranose + Phosphate  (cytosol)
   Genes: hpr:PARA_08320

8. Udp-2,3-Diacylglucosamine Pyrophosphatase (rxn20046_c), EC 3.6.1.54
   UDP-2,3-bis(3-hydroxytetradecanoyl)glucosamine + H2O -> Lipid X + 2 H+ + UMP  (cytosol)
   Genes: hpr:PARA_08690

9. Udp-2,3-Bis(3-Hydroxytetradecanoyl)Glucosamine:2,3-Bis-(3-Hydroxytetradecanoyl)-Alpha-D-Glucosaminyl-1-Phosphate 2,3-Bis(3-Hydroxytetradecanoyl)-Glucosaminyltransferase (rxn03159_c), EC 2.4.1.182
   UDP-2,3-bis(3-hydroxytetradecanoyl)glucosamine + Lipid X <-> Lipid A disaccharide + UDP  (cytosol)
   Genes: hpr:PARA_10210 or bacc:BRDCF_p905

10. Lipid-A 4'-Kinase (rxn27286_c), EC 2.7.1.130
   Lipid A disaccharide + ATP <-> Lipid IV(A) + ADP + H+  (cytosol)
   Genes: nst:Nstercoris_02039 or hpr:PARA_13450

11. Cmp-3-Deoxy-D-Manno-Oct-2-Ulosonate:Lipid Iva 3-Deoxy-D-Manno-Oct-2-Ulosonate Transferase (rxn03182_c), EC 2.4.99.12
   CMP-KDO + Lipid IV(A) <-> KDO-lipid IV(A) + CMP + H+  (cytosol)
   Genes: hhl:Halha_2401 or hpr:PARA_04700 or hor:Hore_18890

12. Cmp-3-Deoxy-D-Manno-Oct-2-Ulosonate:(Kdo)-Lipid Iva 3-Deoxy-D-Manno-Oct-2-Ulosonate Transferase (rxn03439_c), EC 2.4.99.13
   KDO-lipid IV(A) + CMP-KDO <-> kdo2-lipid iva + CMP + H+  (cytosol)
   Genes: hhl:Halha_2401 or hpr:PARA_04700 or hor:Hore_18890

13. LAUROYLACYLTRAN-RXN (rxn20026_c), EC 2.3.1.-, 2.3.1.241
   kdo2-lipid iva + Dodecanoyl-ACP <-> Lauroyl-KDO2-lipid IV(A) + ACP  (cytosol)
   Genes: hpr:PARA_18870

14. Endotoxin Synthesis (myristoyl transferase) (rxn06848_c), EC 2.3.1.-
   kdo2-lipid a + ACP <-> Lauroyl-KDO2-lipid IV(A) + Myristoyl-ACP  (cytosol)
   Genes: hpr:PARA_19060 or btrh:F543_17070

15. (3R)-3-Hydroxymyristoyl-[Acyl-Carrier Protein]:Udp-3-O-[(3R)-3-Hydroxymyristoyl]-Alpha-D-Glucosamine N-Acetyltransferase (rxn06723_c), EC 2.3.1.191
   UDP-2,3-bis(3-hydroxytetradecanoyl)glucosamine + ACP <-> UDP-3-O-(beta-hydroxymyristoyl)-D-glucosamine + HMA  (cytosol)
   Genes: hpr:PARA_10180

16. LpxC deacetylase (rxn31098_c), EC 3.5.1.108
   UDP-3-O-(beta-hydroxymyristoyl)-N-acetylglucosamine + H2O <-> UDP-3-O-(beta-hydroxymyristoyl)-D-glucosamine + Acetate  (cytosol)
   Genes: hpr:PARA_12580

17. (R)-3-Hydroxytetradecanoly-[Acyl-Carrier-Protein]:Udp-N-Acetyl-Glucosamine 3-O-(3-Hydroxytetradecanoyl)Transferase (rxn06729_c), EC 2.3.1.129
   UDP-N-acetylglucosamine + H+ + HMA <-> UDP-3-O-(beta-hydroxymyristoyl)-N-acetylglucosamine + ACP  (cytosol)
   Genes: hpr:PARA_10200

18. Atp:(Kdo)-Lipid Iva 3-Deoxy-Alpha-D-Manno-Oct-2-Ulopyranose 4-Phosphotransferase (rxn21639_c), EC 2.7.1.166
   ATP + KDO-lipid IV(A) <-> 4-O-Phospho-alpha-Kdo-(2->6)-lipid IVA + ADP + H+  (cytosol)
   Genes: hpr:PARA_02570

19. 2-Dehydro-3-deoxy-D-octonate-8-phosphate (rxn32365_c), EC 2.5.1.55, 4.1.2.16
   H2O + Phosphoenolpyruvate + D-Arabinose5-phosphate -> Phosphate + 3-Deoxy-D-manno-octulosonate8-phosphate  (cytosol)
   Genes: hpr:PARA_14490

20. 3-Deoxy-Manno-Octulosonate-8-Phosphatase (rxn32076_c), EC 3.1.3.45
   3-Deoxy-D-manno-octulosonate8-phosphate + H2O -> KDO + Phosphate  (cytosol)
   Genes: hpr:PARA_14330 or era:ERE_05920

21. CTP:3-deoxy-D-manno-octulosonate cytidylyltransferase (rxn02405_c), EC 2.7.7.38
   CTP + KDO -> CMP-KDO + PPi + H+  (cytosol)
   Genes: hpr:PARA_13470

Genes: hpr:PARA_12250, hit:NTHI1959, hpr:PARA_14330, era:ERE_05920, hpr:PARA_08320, hpr:PARA_18860, hpr:PARA_13470, hpr:PARA_18870, hpr:PARA_03860, hpr:PARA_12580, nst:Nstercoris_02039, hpr:PARA_13450, hhl:Halha_2401, hpr:PARA_04700, hor:Hore_18890, hpr:PARA_19060, btrh:F543_17070, hpr:PARA_08690, hpr:PARA_10180, hpr:PARA_02570, hpr:PARA_14490, hpr:PARA_10200, hpr:PARA_10210, bacc:BRDCF_p905